One subsystem of AGORA2 Helicobacter pylori Hp H 24c, a genome-scale metabolic model of Helicobacter pylori Hp H 24c, version 2.01: 10 reactions and 1 gene.
Reactions are grouped by the subsystem they have in other AGORA2 strains.

- ATP + Cobinamide + H+ <=> Adenosyl cobinamide + triphosphate(5-) in the cytoplasm. Cobinamide adenyltransferase (EC 2.5.1.17), no gene assigned. MetaNetX MNXR81868.
- Adenosyl cobinamide + ATP => Adenosyl cobinamide phosphate + ADP + H+ in the cytoplasm. Adenosyl cobinamide kinase (EC 2.7.1.156), no gene assigned. MetaNetX MNXR81559.
- Adenosyl cobinamide phosphate + GTP + H+ => Adenosine-GDP-cobinamide + Diphosphate in the cytoplasm. Adenosyl cobinamide phosphate guanyltransferase (EC 2.7.1.156), no gene assigned. MetaNetX MNXR356.
- Adenosine-GDP-cobinamide + N1-(alpha-D-ribosyl)-5,6-dimethylbenzimidazole => Adenosylcobalamin + GMP + H+ in the cytoplasm. Adenosylcobalamin 5-phosphate synthase (EC 3.1.3.73), no gene assigned. MetaNetX MNXR81563.
- 2 S-Adenosyl-L-methionine + Coproporphyrinogen III => 2 CO2 + 2 5-Deoxyadenosine + 2 L-methionine + Protoporphyrinogen IX in the cytoplasm. Oxygen Independent coproporphyrinogen-III oxidase (EC 1.3.99.22), encoded by AYS49_RS03555. MetaNetX MNXR1273.
- 3 Fumarate + Protoporphyrinogen IX => Protoporphyrin + 3 Succinate in the cytoplasm. protoporphyrinogen oxidase (anaerobic) (EC 1.3.3.4), no gene assigned. MetaNetX MNXR69778.
- N1-(5-Phospho-alpha-D-ribosyl)-5,6-dimethylbenzimidazole + H2O => phosphate + N1-(alpha-D-ribosyl)-5,6-dimethylbenzimidazole in the cytoplasm. alpha-ribazole 5-phosphate phosphatase (EC 3.1.3.-), no gene assigned. MetaNetX MNXR4671.
- 2 S-Adenosyl-L-methionine + Uroporphyrinogen III => 2 S-Adenosyl-L-homocysteine + dihydrosirohydrochlorin + H+ in the cytoplasm. uroporphyrinogen methyltransferase (EC 2.1.1.107), no gene assigned. MetaNetX MNXR5286.
- dihydrosirohydrochlorin + NAD+ => H+ + NADH + sirohydrochlorin in the cytoplasm. sirohydrochlorin dehydrogenase (NAD) (EC 1.3.1.76, 2.1.1.107), no gene assigned. MetaNetX MNXR69898.
- Fe2+ + sirohydrochlorin => 3 H+ + Siroheme in the cytoplasm. sirohydrochlorin ferrochelatase (EC 2.1.1.107, 1.3.1.76, 4.99.1.4), no gene assigned. MetaNetX MNXR69900.

Subsystem: Vitamin B12 metabolism